TBepi3256_SEED_model (celawson87/reverseEcology): Phenylalanine, tyrosine and tryptophan biosynthesis
Organism: an organism or community that the file does not name
13 reactions and 13 genes.
The model file names no subsystems; reactions are grouped by the subsystem or pathway that their identifiers have in BiGG, VMH, KEGG or MetaCyc, so a group may be only a fragment of its pathway.

1. Phosphoenolpyruvate:D-erythrose-4-phosphate (rxn01332_c0), EC 2.5.1.54
   D-Erythrose4-phosphate + H2O + Phosphoenolpyruvate → DAHP + H+ + Phosphate  (cytosol_0)
   Genes: unknown genes and TBepi3256_CDS_1284

2. 3-Dehydroquinate hydro-lyase (rxn02213_c0), EC 4.2.1.10
   5-Dehydroquinate → H2O + 3-Dehydroshikimate  (cytosol_0)
   Genes: TBepi3256_CDS_675

3. Shikimate:NADP+ 5-oxidoreductase (rxn01740_c0), EC 1.1.1.25
   NADP + Shikimate ⇌ H+ + 3-Dehydroshikimate + NADPH  (cytosol_0)
   Genes: TBepi3256_CDS_1403

4. Phosphoenolpyruvate:3-phosphoshikimate (rxn02476_c0), EC 2.5.1.19
   3-phosphoshikimate + Phosphoenolpyruvate ⇌ 5-O--1-Carboxyvinyl-3-phosphoshikimate + H+ + Phosphate  (cytosol_0)
   Genes: TBepi3256_CDS_1531

5. 5-O-(1-Carboxyvinyl)-3-phosphoshikimate phosphate-lyase (rxn01255_c0), EC 4.2.3.5
   5-O--1-Carboxyvinyl-3-phosphoshikimate → H+ + Phosphate + Chorismate  (cytosol_0)
   Genes: TBepi3256_CDS_1197

6. Chorismate pyruvate-lyase (amino-accepting) (rxn00726_c0), EC 4.1.3.27
   NH3 + Chorismate → H+ + Pyruvate + H2O + Anthranilate  (cytosol_0)
   Genes: TBepi3256_CDS_913 and TBepi3256_CDS_1573

7. Chorismate pyruvate-lyase (amino-accepting) (rxn00727_c0), EC 4.1.3.27
   L-Glutamine + Chorismate → H+ + Pyruvate + L-Glutamate + Anthranilate  (cytosol_0)
   Genes: TBepi3256_CDS_913 and TBepi3256_CDS_1573

8. Chorismate pyruvatemutase (rxn01256_c0), EC 5.4.99.5
   Chorismate → Prephenate  (cytosol_0)
   Genes: TBepi3256_CDS_1533

9. Prephenate hydro-lyase (decarboxylating) (rxn01000_c0), EC 4.2.1.91
   Prephenate + H+ → H2O + CO2 + Phenylpyruvate  (cytosol_0)
   Genes: TBepi3256_CDS_738

10. N-(5-Phospho-beta-D-ribosyl)anthranilate ketol-isomerase (rxn02508_c0), EC 5.3.1.24
   N-5-phosphoribosyl-anthranilate ⇌ 1-(2-carboxyphenylamino)-1-deoxyribulose 5-phosphate  (cytosol_0)
   Genes: TBepi3256_CDS_1576

11. 1-(2-Carboxyphenylamino)-1-deoxy-D-ribulose-5-phosphate (rxn02507_c0), EC 4.1.1.48
   H+ + 1-(2-carboxyphenylamino)-1-deoxyribulose 5-phosphate → Indoleglycerol phosphate + H2O + CO2  (cytosol_0)
   Genes: TBepi3256_CDS_1575

12. (1S,2R)-1-C-(indol-3-yl)glycerol 3-phosphate (rxn01682_c0), EC 4.2.1.20
   Indoleglycerol phosphate ⇌ Glyceraldehyde3-phosphate + indol  (cytosol_0)
   Genes: TBepi3256_CDS_1578 and TBepi3256_CDS_1577

13. L-Serine hydro-lyase (adding indoleglycerol-phosphate) (rxn00474_c0), EC 4.2.1.20
   indol + L-Serine → L-Tryptophan + H2O  (cytosol_0)
   Genes: TBepi3256_CDS_1578 and TBepi3256_CDS_1577

Genes: TBepi3256_CDS_1284, TBepi3256_CDS_1578, TBepi3256_CDS_1577, TBepi3256_CDS_1575, TBepi3256_CDS_675, TBepi3256_CDS_738, TBepi3256_CDS_913, TBepi3256_CDS_1573, TBepi3256_CDS_1197, TBepi3256_CDS_1531, TBepi3256_CDS_1576, TBepi3256_CDS_1533, TBepi3256_CDS_1403